Biosynthesis of cofactors - Capnocytophaga endodontalis
KEGG pathway capn01240
Organism: Capnocytophaga endodontalis (Prokaryotes > Bacteria > Bacteroidota > Capnocytophaga)
Projected from a reference pathway through KEGG orthologs, so not all of it need apply to this organism.
Only part of this genome's gene assignments is listed here.
Class: Pathway map

Heme biosynthesis, plants and bacteria, glutamate => heme (module M00121, complete in this genome)
1) L-Glutamate => L-Glutamyl-tRNA(Glu). tRNA(Glu) + L-Glutamate + ATP <=> L-Glutamyl-tRNA(Glu) + Diphosphate + AMP (R05578, EC 6.1.1.17). Catalysed by glutamyl-tRNA synthetase: CBG49_10960.
2) L-Glutamyl-tRNA(Glu) => (S)-4-Amino-5-oxopentanoate. L-Glutamyl-tRNA(Glu) + NADPH + H+ <=> (S)-4-Amino-5-oxopentanoate + tRNA(Glu) + NADP+ (R04109, EC 1.2.1.70). Catalysed by glutamyl-tRNA reductase: hemA (CBG49_13650).
3) (S)-4-Amino-5-oxopentanoate => 5-Aminolevulinate. 5-Aminolevulinate <=> (S)-4-Amino-5-oxopentanoate (R02272, EC 5.4.3.8). Catalysed by glutamate-1-semialdehyde 2,1-aminomutase: hemL (CBG49_01775).
4) 5-Aminolevulinate => Porphobilinogen. 2 5-Aminolevulinate <=> Porphobilinogen + 2 H2O (R00036, EC 4.2.1.24). Catalysed by porphobilinogen synthase: CBG49_04815.
5) Porphobilinogen => Hydroxymethylbilane. 4 Porphobilinogen + H2O <=> Hydroxymethylbilane + 4 Ammonia (R00084, EC 2.5.1.61). Catalysed by hydroxymethylbilane synthase: CBG49_13500.
6) Hydroxymethylbilane => Uroporphyrinogen III. Hydroxymethylbilane <=> Uroporphyrinogen III + H2O (R03165, EC 4.2.1.75). Catalysed by uroporphyrinogen-III synthase: CBG49_02845, CBG49_14110.
7) Uroporphyrinogen III => Coproporphyrinogen III. Uroporphyrinogen III <=> Coproporphyrinogen III + 4 CO2 (R03197, EC 4.1.1.37). Catalysed by uroporphyrinogen decarboxylase: hemE (CBG49_08540).
8) Coproporphyrinogen III => Protoporphyrinogen IX. Coproporphyrinogen III + 2 S-Adenosyl-L-methionine <=> Protoporphyrinogen IX + 2 CO2 + 2 L-Methionine + 2 5'-Deoxyadenosine (R06895, EC 1.3.98.3). Catalysed by oxygen-independent coproporphyrinogen III oxidase: hemN (CBG49_10190).
9) Protoporphyrinogen IX => Protoporphyrin. Reaction R03222 or R09489 or R12605.
10) Protoporphyrin => Heme. Protoporphyrin + Fe2+ <=> Heme + 2 H+ (R00310, EC 4.98.1.1). Catalysed by protoporphyrin/coproporphyrin ferrochelatase: CBG49_05070.

Pyrimidine ribonucleotide biosynthesis, UMP => UDP/UTP,CDP/CTP (module M00052, complete in this genome)
1) UMP <=> UDP. ATP + UMP <=> ADP + UDP (R00158, EC 2.7.4.22). Catalysed by uridylate kinase: CBG49_08240.
2) UDP <=> UTP. ATP + UDP <=> ADP + UTP (R00156, EC 2.7.4.6). Catalysed by nucleoside-diphosphate kinase: CBG49_02945.
3) UTP => CTP. ATP + UTP + Ammonia <=> ADP + Orthophosphate + CTP (R00571, EC 6.3.4.2). Catalysed by CTP synthase: CBG49_08415. Alternatively: ATP + UTP + L-Glutamine + H2O <=> ADP + Orthophosphate + CTP + L-Glutamate (R00573, EC 6.3.4.2). Catalysed by CTP synthase: CBG49_08415.
4) CTP <=> CDP. ATP + CDP <=> ADP + CTP (R00570, EC 2.7.4.6). Catalysed by nucleoside-diphosphate kinase: CBG49_02945.

Coenzyme A biosynthesis, pantothenate => CoA (module M00120, complete in this genome)
1) Pantothenate => D-4'-Phosphopantothenate. ATP + Pantothenate <=> ADP + D-4'-Phosphopantothenate (R03018, EC 2.7.1.33). Catalysed by type III pantothenate kinase: CBG49_03715.
2) D-4'-Phosphopantothenate => (R)-4'-Phosphopantothenoyl-L-cysteine. CTP + D-4'-Phosphopantothenate + L-Cysteine <=> CMP + Diphosphate + (R)-4'-Phosphopantothenoyl-L-cysteine (R04231, EC 6.3.2.5). Catalysed by phosphopantothenoylcysteine decarboxylase / phosphopantothenate---cysteine ligase: CBG49_12490.
3) (R)-4'-Phosphopantothenoyl-L-cysteine => Pantetheine 4'-phosphate. (R)-4'-Phosphopantothenoyl-L-cysteine <=> Pantetheine 4'-phosphate + CO2 (R03269, EC 4.1.1.36). Catalysed by phosphopantothenoylcysteine decarboxylase / phosphopantothenate---cysteine ligase: CBG49_12490.
4) Pantetheine 4'-phosphate => Dephospho-CoA. ATP + Pantetheine 4'-phosphate <=> Diphosphate + Dephospho-CoA (R03035, EC 2.7.7.3). Catalysed by pantetheine-phosphate adenylyltransferase: CBG49_12065.
5) Dephospho-CoA => CoA. ATP + Dephospho-CoA <=> ADP + CoA (R00130, EC 2.7.1.24). Catalysed by dephospho-CoA kinase: CBG49_05210.

Biotin biosynthesis, pimeloyl-ACP/CoA => biotin (module M00123, complete in this genome)
1) Pimeloyl-[acyl-carrier protein] => 8-Amino-7-oxononanoate. Pimeloyl-[acyl-carrier protein] + L-Alanine <=> 8-Amino-7-oxononanoate + Acyl-carrier protein + CO2 (R10124, EC 2.3.1.47). Catalysed by 8-amino-7-oxononanoate synthase: CBG49_06670.
2) New starting compound: Pimeloyl-CoA => 8-Amino-7-oxononanoate. Pimeloyl-CoA + L-Alanine <=> 8-Amino-7-oxononanoate + CoA + CO2 (R03210, EC 2.3.1.47). Catalysed by 8-amino-7-oxononanoate synthase: CBG49_06670.
3) 8-Amino-7-oxononanoate => 7,8-Diaminononanoate. S-Adenosyl-L-methionine + 8-Amino-7-oxononanoate <=> S-Adenosyl-4-methylthio-2-oxobutanoate + 7,8-Diaminononanoate (R03231, EC 2.6.1.62). Catalysed by adenosylmethionine---8-amino-7-oxononanoate aminotransferase: bioA (CBG49_10330).
4) 7,8-Diaminononanoate => Dethiobiotin. ATP + 7,8-Diaminononanoate + CO2 <=> ADP + Orthophosphate + Dethiobiotin (R03182, EC 6.3.3.3). Catalysed by dethiobiotin synthetase: bioD (CBG49_07770).
5) Dethiobiotin => Biotin. Dethiobiotin + Sulfur donor + 2 S-Adenosyl-L-methionine + 2 e- + 2 H+ <=> Biotin + 2 L-Methionine + 2 5'-Deoxyadenosine (R01078, EC 2.8.1.6). Catalysed by biotin synthase: bioB (CBG49_05080).

Adenine ribonucleotide biosynthesis, IMP => ADP,ATP (module M00049, complete in this genome)
1) IMP => N6-(1,2-Dicarboxyethyl)-AMP. GTP + IMP + L-Aspartate <=> GDP + Orthophosphate + N6-(1,2-Dicarboxyethyl)-AMP (R01135, EC 6.3.4.4). Catalysed by adenylosuccinate synthase: CBG49_06585.
2) N6-(1,2-Dicarboxyethyl)-AMP => AMP. N6-(1,2-Dicarboxyethyl)-AMP <=> Fumarate + AMP (R01083, EC 4.3.2.2). Catalysed by adenylosuccinate lyase: CBG49_14885.
3) AMP => ADP. ATP + AMP <=> 2 ADP (R00127, EC 2.7.4.3). Catalysed by adenylate kinase: CBG49_00955.
4) ADP => ATP. ATP + NDP <=> ADP + Nucleoside triphosphate (R00331, EC 2.7.4.6). Catalysed by nucleoside-diphosphate kinase: CBG49_02945.

C1-unit interconversion, prokaryotes (module M00140, complete in this genome)
1) Tetrahydrofolate => 5,10-Methylenetetrahydrofolate. 5,10-Methylenetetrahydrofolate + Glycine + H2O <=> Tetrahydrofolate + L-Serine (R00945, EC 2.1.2.1). Catalysed by glycine hydroxymethyltransferase: glyA (CBG49_11925).
2) 5,10-Methylenetetrahydrofolate <=> 5,10-Methenyltetrahydrofolate. 5,10-Methylenetetrahydrofolate + NADP+ <=> 5,10-Methenyltetrahydrofolate + NADPH (R01220, EC 1.5.1.5). Catalysed by methylenetetrahydrofolate dehydrogenase (NADP+) / methenyltetrahydrofolate cyclohydrolase: CBG49_08000.
3) 5,10-Methenyltetrahydrofolate <=> 10-Formyltetrahydrofolate. 5,10-Methenyltetrahydrofolate + H2O <=> 10-Formyltetrahydrofolate + H+ (R01655, EC 3.5.4.9). Catalysed by methylenetetrahydrofolate dehydrogenase (NADP+) / methenyltetrahydrofolate cyclohydrolase: CBG49_08000.
4) 10-Formyltetrahydrofolate => Tetrahydrofolate. Tetrahydrofolate + Formate + ATP <=> ADP + Orthophosphate + 10-Formyltetrahydrofolate (R00943, EC 6.3.4.3). Catalysed by formate--tetrahydrofolate ligase: CBG49_05355.

Lipoic acid biosynthesis, plants and bacteria, octanoyl-ACP => dihydrolipoyl-E2/H (module M00881, complete in this genome)
1) Octanoyl-[acp] => [Lipoyl-carrier protein E2]-N6-octanoyl-L-lysine. Octanoyl-[acp] + Lipoyl-carrier protein E2 <=> [Lipoyl-carrier protein E2]-N6-octanoyl-L-lysine + Acyl-carrier protein (R12427, EC 2.3.1.181). Catalysed by lipoyl(octanoyl) transferase: CBG49_07940.
2) [Lipoyl-carrier protein E2]-N6-octanoyl-L-lysine => Enzyme N6-(dihydrolipoyl)lysine. [Lipoyl-carrier protein E2]-N6-octanoyl-L-lysine + [Fe-S] cluster scaffold protein carrying a [4Fe-4S]2+ cluster + 2 S-Adenosyl-L-methionine + 2 Reduced [2Fe-2S] ferredoxin + 8 H+ <=> Enzyme N6-(dihydrolipoyl)lysine + [Fe-S] cluster scaffold protein + 2 Hydrogen sulfide + 4 Fe2+ + 2 L-Methionine + 2 5'-Deoxyadenosine + 2 Oxidized [2Fe-2S] ferredoxin (R12423, EC 2.8.1.8). Catalysed by lipoyl synthase: lipA (CBG49_10280).
3) From the substrate of step 1: Octanoyl-[acp] => [Glycine cleavage system H]-N6-octanoyl-L-lysine. Octanoyl-[acp] + Glycine cleavage system H <=> [Glycine cleavage system H]-N6-octanoyl-L-lysine + Acyl-carrier protein (R12428, EC 2.3.1.181). Catalysed by lipoyl(octanoyl) transferase: CBG49_07940.
4) [Glycine cleavage system H]-N6-octanoyl-L-lysine => Dihydrolipoylprotein. [Glycine cleavage system H]-N6-octanoyl-L-lysine + [Fe-S] cluster scaffold protein carrying a [4Fe-4S]2+ cluster + 2 S-Adenosyl-L-methionine + 2 Reduced [2Fe-2S] ferredoxin + 8 H+ <=> Dihydrolipoylprotein + [Fe-S] cluster scaffold protein + 2 Hydrogen sulfide + 4 Fe2+ + 2 L-Methionine + 2 5'-Deoxyadenosine + 2 Oxidized [2Fe-2S] ferredoxin (R12424, EC 2.8.1.8). Catalysed by lipoyl synthase: lipA.

Riboflavin biosynthesis, plants and bacteria, GTP => riboflavin/FMN/FAD (module M00125, partly present)
1) GTP => 2,5-Diamino-6-(5-phospho-D-ribosylamino)pyrimidin-4(3H)-one. GTP + 4 H2O <=> Formate + 2,5-Diamino-6-(5-phospho-D-ribosylamino)pyrimidin-4(3H)-one + 2 Orthophosphate (R00425, EC 3.5.4.25). Catalysed by 3,4-dihydroxy 2-butanone 4-phosphate synthase / GTP cyclohydrolase II: ribB (CBG49_09365).
2) 2,5-Diamino-6-(5-phospho-D-ribosylamino)pyrimidin-4(3H)-one => 5-Amino-6-(5'-phosphoribosylamino)uracil. 2,5-Diamino-6-(5-phospho-D-ribosylamino)pyrimidin-4(3H)-one + H2O <=> 5-Amino-6-(5'-phosphoribosylamino)uracil + Ammonia (R03459, EC 3.5.4.26). Catalysed by diaminohydroxyphosphoribosylaminopyrimidine deaminase / 5-amino-6-(5-phosphoribosylamino)uracil reductase: ribD (CBG49_04260).
3) 5-Amino-6-(5'-phosphoribosylamino)uracil => 5-Amino-6-(5'-phospho-D-ribitylamino)uracil. 5-Amino-6-(5'-phospho-D-ribitylamino)uracil + NADP+ <=> 5-Amino-6-(5'-phosphoribosylamino)uracil + NADPH + H+ (R03458, EC 1.1.1.193). Catalysed by diaminohydroxyphosphoribosylaminopyrimidine deaminase / 5-amino-6-(5-phosphoribosylamino)uracil reductase: ribD.
4) 5-Amino-6-(5'-phospho-D-ribitylamino)uracil => 5-Amino-6-(1-D-ribitylamino)uracil. Reaction R07280.
5) New starting compound: D-Ribulose 5-phosphate => L-3,4-Dihydroxybutan-2-one 4-phosphate. D-Ribulose 5-phosphate <=> L-3,4-Dihydroxybutan-2-one 4-phosphate + Formate (R07281, EC 4.1.99.12). Catalysed by 3,4-dihydroxy 2-butanone 4-phosphate synthase / GTP cyclohydrolase II: ribB.
6) 5-Amino-6-(1-D-ribitylamino)uracil + L-3,4-Dihydroxybutan-2-one 4-phosphate => 6,7-Dimethyl-8-(D-ribityl)lumazine. 5-Amino-6-(1-D-ribitylamino)uracil + L-3,4-Dihydroxybutan-2-one 4-phosphate <=> 6,7-Dimethyl-8-(D-ribityl)lumazine + 2 H2O + Orthophosphate (R04457, EC 2.5.1.78). Catalysed by 6,7-dimethyl-8-ribityllumazine synthase: CBG49_06315.
7) 6,7-Dimethyl-8-(D-ribityl)lumazine => Riboflavin. 2 6,7-Dimethyl-8-(D-ribityl)lumazine <=> Riboflavin + 5-Amino-6-(1-D-ribitylamino)uracil (R00066, EC 2.5.1.9). Catalysed by riboflavin synthase: CBG49_06185.
8) Riboflavin => FMN. ATP + Riboflavin <=> ADP + FMN (R00549, EC 2.7.1.26). Catalysed by riboflavin kinase / FMN adenylyltransferase: ribF (CBG49_12245).
9) FMN => FAD. ATP + FMN <=> Diphosphate + FAD (R00161, EC 2.7.7.2). Catalysed by riboflavin kinase / FMN adenylyltransferase: ribF.

Pimeloyl-ACP biosynthesis, BioC-BioH pathway, malonyl-ACP => pimeloyl-ACP (module M00572, partly present)
1) Malonyl-[acyl-carrier protein] => Malonyl-[acp] methyl ester. Reaction R09543.
2) Malonyl-[acp] methyl ester => 3-Ketoglutaryl-[acp] methyl ester. Malonyl-[acp] methyl ester + Malonyl-[acyl-carrier protein] <=> 3-Ketoglutaryl-[acp] methyl ester + CO2 + Acyl-carrier protein (R10115, EC 2.3.1.179, 2.3.1.41). Catalysed by 3-oxoacyl-[acyl-carrier-protein] synthase I: CBG49_00405, CBG49_02565; 3-oxoacyl-[acyl-carrier-protein] synthase II: CBG49_01190, CBG49_05880, fabF (CBG49_05895).
3) 3-Ketoglutaryl-[acp] methyl ester => 3-Hydroxyglutaryl-[acp] methyl ester. 3-Ketoglutaryl-[acp] methyl ester + NADPH + H+ <=> 3-Hydroxyglutaryl-[acp] methyl ester + NADP+ (R10116, EC 1.1.1.100). Catalysed by 3-oxoacyl-[acyl-carrier protein] reductase: CBG49_02240, fabG (CBG49_12505).
4) 3-Hydroxyglutaryl-[acp] methyl ester => Enoylglutaryl-[acp] methyl ester. 3-Hydroxyglutaryl-[acp] methyl ester <=> Enoylglutaryl-[acp] methyl ester + H2O (R10117, EC 4.2.1.59). Catalysed by 3-hydroxyacyl-[acyl-carrier-protein] dehydratase: CBG49_07360, CBG49_15595, CBG49_15600.
5) Enoylglutaryl-[acp] methyl ester => Glutaryl-[acp] methyl ester. Enoylglutaryl-[acp] methyl ester + NADPH + H+ <=> Glutaryl-[acp] methyl ester + NADP+ (R10118, EC 1.3.1.10). Catalysed by enoyl-[acyl-carrier protein] reductase I: CBG49_12995.
6) Glutaryl-[acp] methyl ester => 3-Ketopimeloyl-[acp] methyl ester. Glutaryl-[acp] methyl ester + Malonyl-[acyl-carrier protein] <=> 3-Ketopimeloyl-[acp] methyl ester + CO2 + Acyl-carrier protein (R10119, EC 2.3.1.179, 2.3.1.41). Catalysed by 3-oxoacyl-[acyl-carrier-protein] synthase I: CBG49_00405, CBG49_02565; 3-oxoacyl-[acyl-carrier-protein] synthase II: CBG49_01190, CBG49_05880, fabF.
7) 3-Ketopimeloyl-[acp] methyl ester => 3-Hydroxypimeloyl-[acp] methyl ester. 3-Ketopimeloyl-[acp] methyl ester + NADPH + H+ <=> 3-Hydroxypimeloyl-[acp] methyl ester + NADP+ (R10120, EC 1.1.1.100). Catalysed by 3-oxoacyl-[acyl-carrier protein] reductase: CBG49_02240, fabG.
8) 3-Hydroxypimeloyl-[acp] methyl ester => Enoylpimeloyl-[acp] methyl ester. 3-Hydroxypimeloyl-[acp] methyl ester <=> Enoylpimeloyl-[acp] methyl ester + H2O (R10121, EC 4.2.1.59). Catalysed by 3-hydroxyacyl-[acyl-carrier-protein] dehydratase: CBG49_07360, CBG49_15595, CBG49_15600.
9) Enoylpimeloyl-[acp] methyl ester => Pimeloyl-[acyl-carrier protein] methyl ester. Enoylpimeloyl-[acp] methyl ester + NADPH + H+ <=> Pimeloyl-[acyl-carrier protein] methyl ester + NADP+ (R10122, EC 1.3.1.10). Catalysed by enoyl-[acyl-carrier protein] reductase I: CBG49_12995.
10) Pimeloyl-[acyl-carrier protein] methyl ester => Pimeloyl-[acyl-carrier protein]. Reaction R09725.

Tetrahydrofolate biosynthesis, GTP => THF (module M00126, partly present)
1) GTP => Formamidopyrimidine nucleoside triphosphate. GTP + H2O <=> Formamidopyrimidine nucleoside triphosphate (R00428, EC 3.5.4.16). Catalysed by GTP cyclohydrolase IA: CBG49_09100.
2) Formamidopyrimidine nucleoside triphosphate => 2,5-Diaminopyrimidine nucleoside triphosphate. Formamidopyrimidine nucleoside triphosphate + H2O <=> 2,5-Diaminopyrimidine nucleoside triphosphate + Formate (R05046, EC 3.5.4.16). Catalysed by GTP cyclohydrolase IA: CBG49_09100.
3) 2,5-Diaminopyrimidine nucleoside triphosphate <=> 2,5-Diamino-6-(5'-triphosphoryl-3',4'-trihydroxy-2'-oxopentyl)-amino-4-oxopyrimidine (R05048, EC 3.5.4.16). Catalysed by GTP cyclohydrolase IA: CBG49_09100.
4) 2,5-Diamino-6-(5'-triphosphoryl-3',4'-trihydroxy-2'-oxopentyl)-amino-4-oxopyrimidine => 7,8-Dihydroneopterin 3'-triphosphate. 7,8-Dihydroneopterin 3'-triphosphate + H2O <=> 2,5-Diamino-6-(5'-triphosphoryl-3',4'-trihydroxy-2'-oxopentyl)-amino-4-oxopyrimidine (R04639, EC 3.5.4.16). Catalysed by GTP cyclohydrolase IA: CBG49_09100.
5) 7,8-Dihydroneopterin 3'-triphosphate => Dihydroneopterin phosphate. Reaction R04638.
6) Dihydroneopterin phosphate => 7,8-Dihydroneopterin. Reaction R04621.
Alternative to steps 5-6: 7,8-Dihydroneopterin 3'-triphosphate => 7,8-Dihydroneopterin. 7,8-Dihydroneopterin 3'-triphosphate + 3 H2O <=> 7,8-Dihydroneopterin + 3 Orthophosphate (R04620, EC 3.1.3.1). Catalysed by alkaline phosphatase: CBG49_06135.
7) 7,8-Dihydroneopterin => 6-(Hydroxymethyl)-7,8-dihydropterin. 7,8-Dihydroneopterin <=> Glycolaldehyde + 6-(Hydroxymethyl)-7,8-dihydropterin (R03504, EC 4.1.2.25). Catalysed by 7,8-dihydroneopterin aldolase/epimerase/oxygenase: folB (CBG49_04470).
8) 6-(Hydroxymethyl)-7,8-dihydropterin => 6-Hydroxymethyl-7,8-dihydropterin diphosphate. Reaction R03503.
9) From the product of step 7: 6-(Hydroxymethyl)-7,8-dihydropterin => Dihydropteroate. 6-(Hydroxymethyl)-7,8-dihydropterin + 4-Aminobenzoate <=> Dihydropteroate + H2O (R03066, EC 2.5.1.15). Catalysed by dihydropteroate synthase: folP (CBG49_13055).
10) From the product of step 8: 6-Hydroxymethyl-7,8-dihydropterin diphosphate => Dihydropteroate. 6-Hydroxymethyl-7,8-dihydropterin diphosphate + 4-Aminobenzoate <=> Diphosphate + Dihydropteroate (R03067, EC 2.5.1.15). Catalysed by dihydropteroate synthase: folP.
11) Dihydropteroate => Dihydrofolate. ATP + Dihydropteroate + L-Glutamate <=> ADP + Orthophosphate + Dihydrofolate (R02237, EC 6.3.2.12, 6.3.2.17). Catalysed by dihydrofolate synthase / folylpolyglutamate synthase: CBG49_08680.
12) Dihydrofolate <=> Tetrahydrofolate. Tetrahydrofolate + NAD+ <=> Dihydrofolate + NADH + H+ (R00936, EC 1.5.1.3). Catalysed by dihydrofolate reductase: CBG49_05985. Alternatively: Tetrahydrofolate + NADP+ <=> Dihydrofolate + NADPH + H+ (R00939, EC 1.5.1.3). Catalysed by dihydrofolate reductase: CBG49_05985.

De novo pyrimidine biosynthesis, glutamine (+ PRPP) => UMP (module M00051, partly present)
1) L-Glutamine => Carbamoyl phosphate. 2 ATP + L-Glutamine + HCO3- + H2O <=> 2 ADP + Orthophosphate + L-Glutamate + Carbamoyl phosphate (R00575, EC 6.3.5.5). Catalysed by carbamoyl-phosphate synthase large subunit: CBG49_11575; carbamoyl-phosphate synthase small subunit: CBG49_13280.
2) Carbamoyl phosphate => N-Carbamoyl-L-aspartate. Carbamoyl phosphate + L-Aspartate <=> Orthophosphate + N-Carbamoyl-L-aspartate (R01397, EC 2.1.3.2). Catalysed by aspartate carbamoyltransferase catalytic subunit: CBG49_06430.
3) N-Carbamoyl-L-aspartate => (S)-Dihydroorotate. (S)-Dihydroorotate + H2O <=> N-Carbamoyl-L-aspartate (R01993, EC 3.5.2.3). Catalysed by dihydroorotase: CBG49_02860, CBG49_08160.
4) (S)-Dihydroorotate => Orotate. (S)-Dihydroorotate + Quinone <=> Orotate + Hydroquinone (R01868, EC 1.3.5.2). Catalysed by dihydroorotate dehydrogenase: CBG49_10180.
5) Orotate + 5-Phospho-alpha-D-ribose 1-diphosphate => Orotidine 5'-phosphate. Orotidine 5'-phosphate + Diphosphate <=> Orotate + 5-Phospho-alpha-D-ribose 1-diphosphate (R01870, EC 2.4.2.10). Catalysed by orotate phosphoribosyltransferase: CBG49_09705.
6) Orotidine 5'-phosphate => UMP. Orotidine 5'-phosphate <=> UMP + CO2 (R00965, EC 4.1.1.23). Catalysed by orotidine-5'-phosphate decarboxylase: pyrF (CBG49_11430).

Menaquinone biosynthesis, chorismate (+ polyprenyl-PP) => menaquinol (module M00116, partly present)
1) Chorismate <=> Isochorismate. Reaction R01717.
2) Isochorismate => 2-Succinyl-5-enolpyruvyl-6-hydroxy-3-cyclohexene-1-carboxylate. Isochorismate + 2-Oxoglutarate <=> 2-Succinyl-5-enolpyruvyl-6-hydroxy-3-cyclohexene-1-carboxylate + CO2 (R08165, EC 2.2.1.9). Catalysed by 2-succinyl-5-enolpyruvyl-6-hydroxy-3-cyclohexene-1-carboxylate synthase: CBG49_08335.
3) 2-Succinyl-5-enolpyruvyl-6-hydroxy-3-cyclohexene-1-carboxylate => (1R,6R)-6-Hydroxy-2-succinylcyclohexa-2,4-diene-1-carboxylate. Reaction R08166.
4) (1R,6R)-6-Hydroxy-2-succinylcyclohexa-2,4-diene-1-carboxylate => 2-Succinylbenzoate. Reaction R04031.
5) 2-Succinylbenzoate => 2-Succinylbenzoyl-CoA. ATP + 2-Succinylbenzoate + CoA <=> AMP + Diphosphate + 2-Succinylbenzoyl-CoA (R04030, EC 6.2.1.26). Catalysed by o-succinylbenzoate---CoA ligase: CBG49_11850.
6) 2-Succinylbenzoyl-CoA => 1,4-Dihydroxy-2-naphthoyl-CoA. 2-Succinylbenzoyl-CoA <=> 1,4-Dihydroxy-2-naphthoyl-CoA + H2O (R07263, EC 4.1.3.36). Catalysed by naphthoate synthase: CBG49_00900.
7) 1,4-Dihydroxy-2-naphthoyl-CoA => 1,4-Dihydroxy-2-naphthoate. 1,4-Dihydroxy-2-naphthoyl-CoA + H2O <=> 1,4-Dihydroxy-2-naphthoate + CoA (R07262, EC 3.1.2.28). Catalysed by 1,4-dihydroxy-2-naphthoyl-CoA hydrolase: CBG49_11005.
8) 1,4-Dihydroxy-2-naphthoate + all-trans-Polyprenyl diphosphate => Demethylmenaquinol. all-trans-Polyprenyl diphosphate + 1,4-Dihydroxy-2-naphthoate <=> Demethylmenaquinol + Diphosphate + CO2 (R10757, EC 2.5.1.74). Catalysed by 1,4-dihydroxy-2-naphthoate polyprenyltransferase: menA (CBG49_01375).
9) Demethylmenaquinol => Menaquinol. Demethylmenaquinol + S-Adenosyl-L-methionine <=> Menaquinol + S-Adenosyl-L-homocysteine (R09736, EC 2.1.1.163). Catalysed by demethylmenaquinone methyltransferase / 2-methoxy-6-polyprenyl-1,4-benzoquinol methylase: CBG49_08035.

Pantothenate biosynthesis, valine/L-aspartate => pantothenate (module M00119, partly present)
1) L-Valine <=> 3-Methyl-2-oxobutanoic acid. L-Valine + 2-Oxoglutarate <=> 3-Methyl-2-oxobutanoic acid + L-Glutamate (R01214, EC 2.6.1.42). Catalysed by branched-chain amino acid aminotransferase: CBG49_12715.
2) 3-Methyl-2-oxobutanoic acid => 2-Dehydropantoate. 5,10-Methylenetetrahydrofolate + 3-Methyl-2-oxobutanoic acid + H2O <=> Tetrahydrofolate + 2-Dehydropantoate (R01226, EC 2.1.2.11). Catalysed by 3-methyl-2-oxobutanoate hydroxymethyltransferase: panB (CBG49_13095).
3) 2-Dehydropantoate => (R)-Pantoate. Reaction R02472.
4) New starting compound: L-Aspartate => beta-Alanine. L-Aspartate <=> beta-Alanine + CO2 (R00489, EC 4.1.1.11). Catalysed by aspartate 1-decarboxylase: CBG49_09530.
5) (R)-Pantoate + beta-Alanine => Pantothenate. ATP + (R)-Pantoate + beta-Alanine <=> AMP + Diphosphate + Pantothenate (R02473, EC 6.3.2.1). Catalysed by pantoate--beta-alanine ligase: CBG49_12525.

Further reactions
Thiamin monophosphate => Thiamin diphosphate. ATP + Thiamin monophosphate <=> ADP + Thiamin diphosphate (R00617, EC 2.7.4.16). Catalysed by thiamine-monophosphate kinase: thiL (CBG49_06140).
2-Methoxy-6-all-trans-polyprenyl-1,4-benzoquinol => 5-Methoxy-2-methyl-3-(all-trans-polyprenyl)benzene-1,4-diol. S-Adenosyl-L-methionine + 2-Methoxy-6-all-trans-polyprenyl-1,4-benzoquinol <=> S-Adenosyl-L-homocysteine + 5-Methoxy-2-methyl-3-(all-trans-polyprenyl)benzene-1,4-diol (R09737, EC 2.1.1.201). Catalysed by demethylmenaquinone methyltransferase / 2-methoxy-6-polyprenyl-1,4-benzoquinol methylase: CBG49_08035.
Coproporphyrin III => Fe-coproporphyrin III. Fe-coproporphyrin III + 2 H+ <=> Coproporphyrin III + Fe2+ (R11329, EC 4.99.1.9). Catalysed by protoporphyrin/coproporphyrin ferrochelatase: CBG49_05070.
Nicotinate D-ribonucleotide => Deamino-NAD+. ATP + Nicotinate D-ribonucleotide <=> Diphosphate + Deamino-NAD+ (R03005, EC 2.7.7.18). Catalysed by nicotinate-nucleotide adenylyltransferase: CBG49_08495.
Deamino-NAD+ => NAD+. ATP + Deamino-NAD+ + Ammonia <=> AMP + Diphosphate + NAD+ (R00189, EC 6.3.1.5). Catalysed by NAD+ synthase: nadE (CBG49_01825).
Glycine => Iminoglycine. Glycine + Oxygen <=> Iminoglycine + Hydrogen peroxide (R07463, EC 1.4.3.19). Catalysed by glycine oxidase: CBG49_02580.
D-Fructose 6-phosphate => D-Mannose 6-phosphate. D-Mannose 6-phosphate <=> D-Fructose 6-phosphate (R00772, EC 5.3.1.8). Catalysed by mannose-6-phosphate isomerase: CBG49_12165.
UDP-glucose => UDP-glucuronate. UDP-glucose + H2O + 2 NAD+ <=> UDP-glucuronate + 2 NADH + 2 H+ (R00286, EC 1.1.1.22). Catalysed by UDPglucose 6-dehydrogenase: CBG49_03850.
2-Oxo-3-hydroxy-4-phosphobutanoate <=> O-Phospho-4-hydroxy-L-threonine. O-Phospho-4-hydroxy-L-threonine + 2-Oxoglutarate <=> 2-Oxo-3-hydroxy-4-phosphobutanoate + L-Glutamate (R05085, EC 2.6.1.52). Catalysed by phosphoserine aminotransferase: CBG49_12345.
3-Amino-2-oxopropyl phosphate => Pyridoxine phosphate. 3-Amino-2-oxopropyl phosphate + 1-Deoxy-D-xylulose 5-phosphate <=> Pyridoxine phosphate + Orthophosphate + 2 H2O (R05838, EC 2.6.99.2). Catalysed by pyridoxine 5-phosphate synthase: CBG49_00185.
Pyridoxine phosphate => Pyridoxal phosphate. Pyridoxine phosphate + Oxygen <=> Hydrogen peroxide + Pyridoxal phosphate (R00278, EC 1.4.3.5). Catalysed by pyridoxamine 5'-phosphate oxidase: pdxH (CBG49_05725), pdxH (CBG49_07445).
Thiamin monophosphate => Thiamine. Thiamin monophosphate + H2O <=> Thiamine + Orthophosphate (R02135, EC 3.1.3.1). Catalysed by alkaline phosphatase: CBG49_06135.
8-Amino-7-(carboxyamino)nonanoate => Dethiobiotin. 8-Amino-7-(carboxyamino)nonanoate + ATP <=> Dethiobiotin + ADP + Orthophosphate (R12934, EC 6.3.3.3). Catalysed by dethiobiotin synthetase: bioD.
Chorismate => 4-Amino-4-deoxychorismate. Chorismate + L-Glutamine <=> 4-Amino-4-deoxychorismate + L-Glutamate (R01716, EC 2.6.1.85). Catalysed by para-aminobenzoate synthetase component I: CBG49_11670.
4-Amino-4-deoxychorismate => 4-Aminobenzoate. 4-Amino-4-deoxychorismate <=> 4-Aminobenzoate + Pyruvate (R05553, EC 4.1.3.38). Catalysed by 4-amino-4-deoxychorismate lyase: CBG49_11675.
GTP => 7,8-Dihydroneopterin 3'-triphosphate. GTP + H2O <=> 7,8-Dihydroneopterin 3'-triphosphate + Formate (R00424, EC 3.5.4.16). Catalysed by GTP cyclohydrolase IA: CBG49_09100.
7,8-Dihydroneopterin 3'-triphosphate => 6-Pyruvoyltetrahydropterin. 7,8-Dihydroneopterin 3'-triphosphate <=> 6-Pyruvoyltetrahydropterin + Triphosphate (R04286, EC 4.2.3.12). Catalysed by 6-pyruvoyltetrahydropterin/6-carboxytetrahydropterin synthase: CBG49_03105.
NAD+ => NADP+. ATP + NAD+ <=> ADP + NADP+ (R00104, EC 2.7.1.23). Catalysed by NAD+ kinase: CBG49_02765.
Dihydrofolate <=> Folate. Dihydrofolate + NAD+ <=> Folate + NADH + H+ (R02235, EC 1.5.1.3). Catalysed by dihydrofolate reductase: CBG49_05985.
Folate => Tetrahydrofolate. Tetrahydrofolate + 2 NAD+ <=> Folate + 2 NADH + 2 H+ (R00937, EC 1.5.1.3). Catalysed by dihydrofolate reductase: CBG49_05985.
Tetrahydrofolate <=> THF-L-glutamate. ATP + Tetrahydrofolate + L-Glutamate <=> ADP + Orthophosphate + THF-L-glutamate (R00942, EC 6.3.2.17). Catalysed by dihydrofolate synthase / folylpolyglutamate synthase: CBG49_08680.
Folate => Tetrahydrofolate. Tetrahydrofolate + 2 NADP+ <=> Folate + 2 NADPH + 2 H+ (R00940, EC 1.5.1.3). Catalysed by dihydrofolate reductase: CBG49_05985.
Dihydrofolate <=> Folate. Dihydrofolate + NADP+ <=> Folate + NADPH + H+ (R02236, EC 1.5.1.3). Catalysed by dihydrofolate reductase: CBG49_05985.
Enzyme N6-(dihydrolipoyl)lysine <=> Enzyme N6-(lipoyl)lysine. Enzyme N6-(dihydrolipoyl)lysine + NAD+ <=> Enzyme N6-(lipoyl)lysine + NADH + H+ (R07618, EC 1.8.1.4). Catalysed by dihydrolipoyl dehydrogenase: lpdA (CBG49_07080), lpdA (CBG49_10145).
L-Methionine => S-Adenosyl-L-methionine. Orthophosphate + Diphosphate + S-Adenosyl-L-methionine <=> ATP + L-Methionine + H2O (R00177, EC 2.5.1.6). Catalysed by S-adenosylmethionine synthetase: CBG49_07045.
Nicotinamide => Nicotinate. Nicotinamide + H2O <=> Nicotinate + Ammonia (R01268, EC 3.5.1.19). Catalysed by nicotinamidase/pyrazinamidase: CBG49_09385.
Nicotinate => Nicotinate D-ribonucleotide. Nicotinate D-ribonucleotide + Diphosphate + ADP + Orthophosphate <=> Nicotinate + 5-Phospho-alpha-D-ribose 1-diphosphate + ATP + H2O + H+ (R01724, EC 6.3.4.21). Catalysed by nicotinate phosphoribosyltransferase: pncB (CBG49_13975).
L-Cysteine => [Enzyme]-S-sulfanylcysteine. [Enzyme]-cysteine + L-Cysteine <=> [Enzyme]-S-sulfanylcysteine + L-Alanine (R07460, EC 2.8.1.7). Catalysed by cysteine desulfurase: CBG49_09310.
7,8-Dihydrobiopterin => Tetrahydrobiopterin. Tetrahydrobiopterin + NADP+ <=> 7,8-Dihydrobiopterin + NADPH + H+ (R11765, EC 1.5.1.3). Catalysed by dihydrofolate reductase: CBG49_05985.
THF-polyglutamate <=> THF-polyglutamate. ATP + THF-polyglutamate(n) + L-Glutamate <=> ADP + Orthophosphate + THF-polyglutamate(n+1) (R04241, EC 6.3.2.17). Catalysed by dihydrofolate synthase / folylpolyglutamate synthase: CBG49_08680.

Modules complete in this genome
Adenine ribonucleotide biosynthesis, IMP => ADP,ATP (M00049)
Pyrimidine ribonucleotide biosynthesis, UMP => UDP/UTP,CDP/CTP (M00052)
C1-unit interconversion, prokaryotes (M00140)
Coenzyme A biosynthesis, pantothenate => CoA (M00120)
Heme biosynthesis, plants and bacteria, glutamate => heme (M00121)
Biotin biosynthesis, pimeloyl-ACP/CoA => biotin (M00123)
Lipoic acid biosynthesis, plants and bacteria, octanoyl-ACP => dihydrolipoyl-E2/H (M00881)
